Fructose and mannose metabolism in Yarrowia lipolytica CLIB122
Subsystem of blankName (SysBioChalmers/Yarrowia_Multifactor), a genome-scale metabolic model of Yarrowia lipolytica CLIB122. It holds 16 reactions and 10 genes.

1. D-sorbitol dehydrogenase (D-fructose producing)
   NAD + D-glucitol + 4.23064 prot_Q6C648 => H+_p+1 + NADH + D-fructose  (cytoplasm)
   Genes: YALI0E12463g

2. mannose-1-phosphate guanylyltransferase
   H+_p+1 + GTP + D-mannose 1-phosphate + 0.760472 prot_Q6CCU3 => diphosphate + GDP-alpha-D-mannose  (cytoplasm)
   Genes: YALI0C06490g

3. mannitol dehydrogenase (reversible)
   H+_p+1 + NADPH + D-fructose + 1.7731 prot_Q6CDK7 => D-mannitol + NADP(+)  (cytoplasm)
   Genes: YALI0B23188g

4. mannitol dehydrogenase
   D-mannitol + NADP(+) + 3.46038 prot_Q6CDK7 => H+_p+1 + NADPH + D-fructose  (cytoplasm)
   Genes: YALI0B23188g

5. hexokinase (D-fructose:ATP)
   ATP + D-fructose + 0.26384 prot_F2Z672 => H+_p+1 + ADP + D-fructose 6-phosphate  (cytoplasm)
   Genes: YALI0B22308g

6. mannose-6-phosphate isomerase (reversible)
   D-fructose 6-phosphate + 0.0898306 prot_Q6CE59 => D-mannose 6-phosphate  (cytoplasm)
   Genes: YALI0B18348g

7. mannose-6-phosphate isomerase
   D-mannose 6-phosphate + 0.566678 prot_Q6CE59 => D-fructose 6-phosphate  (cytoplasm)
   Genes: YALI0B18348g

8. 6-phosphofructo-2-kinase
   ATP + D-fructose 6-phosphate + 0.477621 prot_Q6C045 => H+_p+1 + ADP + beta-D-fructose 2,6-bisphosphate  (cytoplasm)
   Genes: YALI0F27885g

9. fructose-2,6-bisphosphate 2-phosphatase
   beta-D-fructose 2,6-bisphosphate + H2O + 4.52472 prot_Q6C5J2 => D-fructose 6-phosphate + phosphate  (cytoplasm)
   Genes: YALI0E17633g

10. 6-phosphofructo-2-kinase
   ATP + D-fructose 6-phosphate + 0.349361 prot_Q6C8B6 => H+_p+1 + ADP + beta-D-fructose 2,6-bisphosphate  (cytoplasm)
   Genes: YALI0D21010g

11. phosphomannomutase (reversible)
   D-mannose 6-phosphate + 0.100128 prot_Q6C985 => D-mannose 1-phosphate  (cytoplasm)
   Genes: YALI0D13112g

12. phosphomannomutase
   D-mannose 1-phosphate + 0.092998 prot_Q6C985 => D-mannose 6-phosphate  (cytoplasm)
   Genes: YALI0D13112g

13. hexokinase (D-mannose:ATP)
   ATP + D-mannose + 0.26384 prot_F2Z672 => H+_p+1 + ADP + D-mannose 6-phosphate  (cytoplasm)
   Genes: YALI0B22308g

14. L-sorbitol dehydrogenase (L-sorbose-producing)
   NAD + L-glucitol + 4.23064 prot_Q6C648 => H+_p+1 + NADH + L-sorbose  (cytoplasm)
   Genes: YALI0E12463g

15. D-fructose 1-phosphate D-glyceraldehyde-3-phosphate-lyase
   D-fructose 1-phosphate + 1.35305 prot_Q6C4K5 => D-glyceraldehyde + dihydroxyacetone phosphate  (cytoplasm)
   Genes: YALI0E26004g

16. D-fructose 1-phosphate D-glyceraldehyde-3-phosphate-lyase (reversible)
   D-glyceraldehyde + dihydroxyacetone phosphate + 1.11824 prot_Q6C4K5 => D-fructose 1-phosphate  (cytoplasm)
   Genes: YALI0E26004g